One subsystem of redball (asaldivar93/haematococcus_lacustris), a genome-scale metabolic model of an organism or community that the file does not name: 28 reactions and 67 genes.

1. dihydrolipoyl dehydrogenase
   Dihydrolipolprotein + NAD+ -> H+ + Lipoylprotein + NADH  (mitochondrion)
   Genes: KAJ9506403.1 or KAJ9508896.1 or KAJ9510327.1 or KAJ9510900.1 or KAJ9522483.1 or KAJ9522782.1 or KAJ9522967.1 or KAJ9524588.1 or KAJ9531959.1 or KAJ9533465.1 or KAJ9533852.1

2. glycine dehydrogenase (decarboxylating), EC 1.4.4.2
   Glycine + Lipoylprotein -> S-Aminomethyldihydrolipoylprotein + CO2  (mitochondrion)

3. Glycolate dehydrogenase
   2 Oxidized ferredoxin + Glycolate -> 2 Reduced ferredoxin + Glyoxylate + 2 H+  (mitochondrion)

4. glycine transaminase, EC 2.6.1.4, 2.6.1.44
   L-Glutamate + Glyoxylate -> 2-Oxoglutarate + Glycine  (mitochondrion)
   Genes: KAJ9508781.1 or KAJ9510139.1 or KAJ9510732.1 or KAJ9529175.1 or KAJ9529467.1 or KAJ9530280.1

5. glycine hydroxymethyltransferase, EC 4.1.2.-
   Glycine + H2O + 5,10-Methylenetetrahydrofolate <-> L-Serine + 5,6,7,8-Tetrahydrofolate  (mitochondrion)
   Genes: KAJ9514631.1 or KAJ9514923.1 or KAJ9521303.1 or KAJ9521506.1 or KAJ9522634.1 or KAJ9523008.1 or KAJ9523233.1 or KAJ9514631.1 or KAJ9514923.1 or KAJ9521303.1 or KAJ9521506.1 or KAJ9522634.1 or KAJ9523008.1 or KAJ9523233.1

6. serine--glyoxylate aminotransferase, EC 2.6.1.45
   Glyoxylate + L-Serine <-> Glycine + Hydroxypyruvate  (mitochondrion)
   Genes: KAJ9506335.1

7. glycine---tRNA ligase, mitochondria, EC 6.1.1.14
   ATP + Glycine + tRNA(Gly) -> AMP + Glycyl-tRNA(Gly) + H+ + Diphosphate  (mitochondrion)
   Genes: KAJ9511815.1 or KAJ9512986.1 or KAJ9513255.1

8. Acetyl-CoA:glycine C-acetyltransferase, EC 2.3.1.29, 2.3.1.37
   Acetyl-CoA + Glycine <-> L-2-Amino-3-oxobutanoic acid + CoA + H+  (glyoxysome)
   Genes: KAJ9516252.1 or KAJ9521737.1 or KAJ9521825.1 or KAJ9521949.1

9. L-2-amino-3-oxobutanoate decarboxylation (spontaneous), EC 1.1.1.381
   L-2-Amino-3-oxobutanoic acid + H+ -> Aminoacetone + CO2  (glyoxysome)

10. amine oxidase, glyoxysomal, EC 1.4.3.21, 1.4.3.4, 1.4.3.6
   Aminoacetone + H+ + H2O + O2 -> Hydrogen peroxide + Methylglyoxal + Ammonium  (glyoxysome)
   Genes: KAJ9515434.1 or KAJ9515563.1 or KAJ9525488.1 or KAJ9530353.1 or KAJ9530802.1

11. ATP:(R)-glycerate 3-phosphotransferase, EC 2.7.1.31
   ATP + (R)-Glycerate -> 3-Phospho-D-glycerate + ADP + H+  (chloroplast)
   Genes: KAJ9506514.1

12. phosphoglycerate dehydrogenase, EC 1.1.1.95
   3-Phospho-D-glycerate + NAD+ -> 3-Phosphohydroxypyruvate + H+ + NADH  (chloroplast)

13. phosphoserine aminotransferase, EC 2.6.1.52
   3-Phosphohydroxypyruvate + L-Glutamate -> 2-Oxoglutarate + O-Phospho-L-serine  (chloroplast)
   Genes: KAJ9506335.1

14. phosphoserine phosphatase, EC 3.1.3.3
   H2O + O-Phospho-L-serine -> Phosphate + L-Serine  (chloroplast)
   Genes: KAJ9505038.1 or KAJ9521825.1 or KAJ9521950.1 or KAJ9533012.1

15. threonine ammonia-lyase (serine), EC 4.3.1.15, 4.3.1.17, 4.3.1.19
   L-Serine <-> Ammonium + Pyruvate  (chloroplast)

16. glycine---tRNA ligase
   ATP + Glycine + tRNA(Gly) -> AMP + Glycyl-tRNA(Gly) + Diphosphate  (cytoplasm)
   Genes: KAJ9511815.1 or KAJ9512986.1 or KAJ9513255.1

17. homoserine kinase, EC 2.7.1.39
   ATP + L-Homoserine -> ADP + H+ + O-Phospho-L-homoserine  (chloroplast)
   Genes: KAJ9511280.1 or KAJ9511449.1

18. threonine synthase, EC 4.2.3.1
   H2O + O-Phospho-L-homoserine -> Phosphate + L-Threonine  (chloroplast)
   Genes: KAJ9520852.1 or KAJ9521120.1

19. threonine aldolase, EC 4.1.2.48, 4.1.2.5
   L-Threonine <-> Acetaldehyde + Glycine  (chloroplast)

20. Phosphoglycolate phosphatase, chloroplast, EC 3.1.3.18
   2-Phosphoglycolate + H2O -> Glycolate + Phosphate  (chloroplast)
   Genes: KAJ9505904.1 or KAJ9518515.1 or KAJ9526615.1 or KAJ9527071.1 or KAJ9527514.1

21. serine---tRNA ligase
   ATP + L-Serine + tRNA(Ser) -> AMP + Diphosphate + L-Seryl-tRNA(Ser)  (cytoplasm)
   Genes: KAJ9507219.1 or KAJ9507443.1 or KAJ9508743.1 or KAJ9509098.1 or KAJ9509503.1 or KAJ9509704.1 or KAJ9510783.1 or KAJ9507219.1 or KAJ9507443.1 or KAJ9508743.1 or KAJ9508818.1 or KAJ9509098.1 or KAJ9509503.1 or KAJ9509704.1 or KAJ9510783.1

22. threonine---tRNA ligase
   ATP + L-Threonine + tRNA(Thr) -> AMP + Diphosphate + L-Threonyl-tRNA(Thr)  (cytoplasm)
   Genes: KAJ9505410.1 or KAJ9508569.1 or KAJ9510028.1 or KAJ9510394.1 or KAJ9524963.1 or KAJ9525121.1 or KAJ9505410.1 or KAJ9508569.1 or KAJ9510028.1 or KAJ9510394.1 or KAJ9524963.1 or KAJ9525121.1

23. threonine---tRNA ligase, mitochondria
   ATP + L-Threonine + tRNA(Thr) -> AMP + H+ + Diphosphate + L-Threonyl-tRNA(Thr)  (mitochondrion)
   Genes: KAJ9505410.1 or KAJ9508569.1 or KAJ9510028.1 or KAJ9510394.1 or KAJ9524963.1 or KAJ9525121.1

24. serine racemase, EC 5.1.1.10, 5.1.1.18
   L-Serine -> ser-D  (cytoplasm)
   Genes: KAJ9506057.1

25. D-serine dehydrase
   ser-D -> Ammonium + Pyruvate  (cytoplasm)
   Genes: KAJ9515434.1 or KAJ9515563.1 or KAJ9525488.1 or KAJ9530353.1 or KAJ9530802.1 or KAJ9506057.1

26. serine---pyruvate transaminase
   Pyruvate + L-Serine <-> L-Alanine + Hydroxypyruvate  (cytoplasm)
   Genes: KAJ9506335.1

27. D-Glycerate:NADP+ 2-oxidoreductase, EC 1.1.1, 1.1.1.79, 1.1.1.81
   H+ + Hydroxypyruvate + NADPH -> (R)-Glycerate + NADP+  (cytoplasm)

28. glycine:oxygen oxidoreductase, D-amino-acid oxidase
   Glycine + H2O + O2 -> Glyoxylate + Hydrogen peroxide + Ammonium  (glyoxysome)
   Genes: KAJ9516570.1 or KAJ9516725.1

Genes: KAJ9515434.1, KAJ9515563.1, KAJ9525488.1, KAJ9530353.1, KAJ9530802.1, KAJ9506403.1, KAJ9508896.1, KAJ9510327.1, KAJ9510900.1, KAJ9522483.1, KAJ9522782.1, KAJ9522967.1, KAJ9524588.1, KAJ9531959.1, KAJ9533465.1, KAJ9533852.1, KAJ9514631.1, KAJ9514923.1, KAJ9521303.1, KAJ9521506.1, KAJ9522634.1, KAJ9523008.1, KAJ9523233.1, KAJ9516252.1, KAJ9521737.1, KAJ9521825.1, KAJ9521949.1, KAJ9506514.1, KAJ9508781.1, KAJ9510139.1, KAJ9510732.1, KAJ9529175.1, KAJ9529467.1, KAJ9530280.1, KAJ9511815.1, KAJ9512986.1, KAJ9513255.1, KAJ9511280.1, KAJ9511449.1, KAJ9505904.1, KAJ9518515.1, KAJ9526615.1, KAJ9527071.1, KAJ9527514.1, KAJ9506335.1, KAJ9505038.1, KAJ9521950.1, KAJ9533012.1, KAJ9507219.1, KAJ9507443.1, KAJ9508743.1, KAJ9509098.1, KAJ9509503.1, KAJ9509704.1, KAJ9510783.1, KAJ9508818.1, KAJ9520852.1, KAJ9521120.1, KAJ9505410.1, KAJ9508569.1, KAJ9510028.1, KAJ9510394.1, KAJ9524963.1, KAJ9525121.1, KAJ9506057.1, KAJ9516570.1, KAJ9516725.1

Subsystem: G_Glycine, serine and threonine metabolism